noradrenaline and adrenaline degradation in an organism or community that the file does not name
Subsystem of filtered-Reactions.tbl (DriesClose/Validation-PaRMMoSaHN), a genome-scale metabolic model of an organism or community that the file does not name. It holds 41 reactions and 8 genes.

1. 2,5-dioxopentanoate:NADP+ 5-oxidoreductase (rxn00196_c0), EC 1.2.1.3, 1.1.1.70
   H2O + NADP + 2,5-Dioxopentanoate <=> 2 H+ + 2-Oxoglutarate + NADPH  (cytosol)
   Genes: BPNJPA_01710 or BPNJPA_01715 or BPNJPA_14555

2. Ethanol:NAD+ oxidoreductase (rxn00543_c0), EC 1.1.1.1
   NAD + Ethanol <=> H+ + NADH + Acetaldehyde  (cytosol)
   Genes: BPNJPA_00800

3. Acetaldehyde:NAD+ oxidoreductase (rxn00506_c0), EC 1.2.1.3, 1.1.1.70
   H2O + NAD + Acetaldehyde => 2 H+ + NADH + Acetate  (cytosol)
   Genes: BPNJPA_01710 or BPNJPA_01715 or BPNJPA_14555

4. aldehyde dehydrogenase, putative / antiquitin, putative (rxn31363_c0), EC 1.2.1.3, 1.1.1.70
   H2O + NADP + Acetaldehyde => 2 H+ + NADPH + Acetate  (cytosol)
   Genes: BPNJPA_01710 or BPNJPA_01715 or BPNJPA_14555

5. 3-aminopropanal:NAD+ oxidoreductase (rxn00653_c0), EC 1.2.1.3, 1.1.1.70
   2 H+ + NADH + beta-Alanine <=> H2O + NAD + 3-Aminopropanal  (cytosol)
   Genes: BPNJPA_01710 or BPNJPA_01715 or BPNJPA_14555

6. Glycerol:NAD+ oxidoreductase (rxn00763_c0), EC 1.1.1.1
   NAD + Glycerol <=> H+ + NADH + D-Glyceraldehyde  (cytosol)
   Genes: BPNJPA_00280 or BPNJPA_00800 or BPNJPA_09320 or BPNJPA_12300

7. D-Glyceraldehyde:NAD+ oxidoreductase (rxn01286_c0), EC 1.2.1.3, 1.1.1.70
   H2O + NAD + D-Glyceraldehyde => 2 H+ + NADH + Glycerate  (cytosol)
   Genes: BPNJPA_01710 or BPNJPA_01715 or BPNJPA_14555

8. 4-Aminobutyraldehyde:NAD+ oxidoreductase (rxn01459_c0), EC 1.2.1.3, 1.1.1.70
   H2O + NADP + 4-Aminobutanal => 2 H+ + NADPH + GABA  (cytosol)
   Genes: BPNJPA_01710 or BPNJPA_01715 or BPNJPA_14555

9. Retinol:NAD+ oxidoreductase (rxn01530_c0), EC 1.1.1.1
   NAD + Retinol <=> H+ + NADH + Retinal  (cytosol)
   Genes: BPNJPA_00800

10. Propane-1,3-diol:NAD+ 1-oxidoreductase (rxn01710_c0), EC 1.1.1.1
   H+ + NADH + Propanal <=> NAD + Optal  (cytosol)
   Genes: BPNJPA_00800 or BPNJPA_01710 or BPNJPA_01715 or BPNJPA_07535 or BPNJPA_14555

11. 4-aminobutanal:NAD+ 1-oxidoreductase (rxn01851_c0), EC 1.2.1.3, 1.1.1.70
   H2O + NAD + 4-Aminobutanal => 2 H+ + NADH + GABA  (cytosol)
   Genes: BPNJPA_01710 or BPNJPA_01715 or BPNJPA_14555

12. Phenylethylalcohol:NAD+ oxidoreductase (rxn01902_c0), EC 1.1.1.1
   NAD + 2-phenylethanol <=> H+ + NADH + alpha-Tolualdehyde  (cytosol)
   Genes: BPNJPA_00800

13. Indole-3-acetaldehyde:NAD+ oxidoreductase (rxn01937_c0), EC 1.2.1.3, 1.1.1.70
   H2O + NAD + Indoleacetaldehyde <=> 2 H+ + NADH + Indoleacetate  (cytosol)
   Genes: BPNJPA_01710 or BPNJPA_01715 or BPNJPA_14555

14. 2-Propyn-1-al:NAD+ oxidoreductase (rxn02106_c0), EC 1.2.1.3, 1.1.1.70
   H2O + NAD + 2-Propyn-1-al <=> 2 H+ + NADH + Propynoate  (cytosol)
   Genes: BPNJPA_01710 or BPNJPA_01715 or BPNJPA_14555

15. D-Glucuronolactone:NAD+ oxidoreductase (rxn02122_c0), EC 1.2.1.3, 1.1.1.70
   2 H2O + NAD + Glucurone => 3 H+ + NADH + D-Glucarate  (cytosol)
   Genes: BPNJPA_01710 or BPNJPA_01715 or BPNJPA_14555

16. 4-Trimethylammoniobutanal:NAD+ 1-oxidoreductase (rxn02350_c0), EC 1.2.1.3, 1.1.1.70
   H2O + NAD + 4-Trimethylammoniobutanal <=> 2 H+ + NADH + gamma-butyrobetaine  (cytosol)
   Genes: BPNJPA_01710 or BPNJPA_01715 or BPNJPA_14555

17. 3,4-Dihydroxyphenylacetaldehyde:NAD+ oxidoreductase (rxn02364_c0), EC 1.2.1.3, 1.1.1.70
   H2O + NAD + Protocatechuatealdehyde <=> 2 H+ + NADH + Homoprotocatechuate  (cytosol)
   Genes: BPNJPA_01710 or BPNJPA_01715 or BPNJPA_14555

18. (S)-Methylmalonate semialdehyde:NAD+ oxidoreductase (rxn02729_c0), EC 1.2.1.3, 1.1.1.70
   H2O + NAD + 3-Oxo-2-methylpropanoate <=> 2 H+ + NADH + Methylmalonate  (cytosol)
   Genes: BPNJPA_01710 or BPNJPA_01715 or BPNJPA_14555

19. Imidazole acetaldehyde:NAD+ oxidoreductase (rxn02853_c0), EC 1.2.1.3, 1.1.1.70
   H2O + NAD + Imidazole acetaldehyde <=> 2 H+ + NADH + 4-Imidazoleacetate  (cytosol)
   Genes: BPNJPA_01710 or BPNJPA_01715 or BPNJPA_14555

20. 4-Hydroxyphenylethanol:NAD+ oxidoreductase (rxn02996_c0), EC 1.1.1.1
   NAD + Tyrosol <=> H+ + NADH + 4-Hydroxyphenylacetaldehyde  (cytosol)
   Genes: BPNJPA_00800

21. rxn03282 (rxn03282_c0), EC 1.1.1.1
   NAD + 5beta-Cholestane-3alpha,7alpha,26-triol <=> H+ + NADH + 3alpha,7alpha-Dihydroxy-5beta-cholestan-26-al  (cytosol)
   Genes: BPNJPA_00800

22. 3alpha,7alpha-Dihydroxy-5beta-cholestan-26-al:NAD+ oxidoreductase (rxn03106_c0), EC 1.2.1.3, 1.1.1.70
   H2O + NAD + 3alpha,7alpha-Dihydroxy-5beta-cholestan-26-al <=> 2 H+ + NADH + 3alpha,7alpha-Dihydroxy-5beta-cholestanate  (cytosol)
   Genes: BPNJPA_01710 or BPNJPA_01715 or BPNJPA_14555

23. 3,4-Dihydroxyphenylethyleneglycol:NAD+ oxidoreductase (rxn03333_c0), EC 1.1.1.1
   NAD + 3,4-Dihydroxyphenylethyleneglycol <=> H+ + NADH + 3,4-Dihydroxymandelaldehyde  (cytosol)
   Genes: BPNJPA_00800

24. 3,4-Dihydroxymandelaldehyde:NAD+ oxidoreductase (rxn03335_c0), EC 1.2.1.3, 1.1.1.70
   H2O + NAD + 3,4-Dihydroxymandelaldehyde <=> 2 H+ + NADH + Dihydroxymandelic acid  (cytosol)
   Genes: BPNJPA_01710 or BPNJPA_01715 or BPNJPA_14555

25. 3-Methoxy-4-hydroxyphenylglycolaldehyde:NAD+ oxidoreductase (rxn03343_c0), EC 1.2.1.3, 1.1.1.70
   H2O + NAD + 3-Methoxy-4-hydroxyphenylglycolaldehyde <=> 2 H+ + NADH + Vanillylmandelic acid  (cytosol)
   Genes: BPNJPA_01710 or BPNJPA_01715 or BPNJPA_14555

26. 5-Hydroxyindoleacetaldehyde:NAD+ oxidoreductase (rxn03354_c0), EC 1.2.1.3, 1.1.1.70
   H2O + NAD + 5-Hydroxyindoleacetaldehyde <=> 2 H+ + NADH + 5-Hydroxyindoleacetate  (cytosol)
   Genes: BPNJPA_01710 or BPNJPA_01715 or BPNJPA_14555

27. N4-Acetylaminobutanal:NAD+ oxidoreductase (rxn03423_c0), EC 1.2.1.3, 1.1.1.70
   H2O + NAD + N4-Acetylaminobutanal <=> 2 H+ + NADH + 4-Acetamidobutanoate  (cytosol)
   Genes: BPNJPA_01710 or BPNJPA_01715 or BPNJPA_14555

28. Chloroacetaldehyde:NAD+ oxidoreductase (rxn03598_c0), EC 1.2.1.3, 1.1.1.70
   H2O + NAD + 2-Chloroethanal <=> 2 H+ + NADH + Chloroacetic acid  (cytosol)
   Genes: BPNJPA_01710 or BPNJPA_01715 or BPNJPA_14555

29. 3-Methylbutanol:NAD(P) oxidoreductase (rxn03955_c0), EC 1.1.1.1
   NAD + Isoamyl alcohol <=> H+ + NADH + 3-Methylbutanal  (cytosol)
   Genes: BPNJPA_00800

30. Aldehyde:NAD+ oxidoreductase (rxn04234_c0), EC 1.2.1.3, 1.1.1.70
   H2O + NAD + Perillaldehyde <=> 2 H+ + NADH + Perillic acid  (cytosol)
   Genes: BPNJPA_01710 or BPNJPA_01715 or BPNJPA_14555

31. 1-hydroxymethylnaphthalene:NAD+ oxidoreductase (rxn04726_c0), EC 1.1.1.1
   NAD + 1-Naphthalenemethanol <=> H+ + NADH + 1-Naphthaldehyde  (cytosol)
   Genes: BPNJPA_00800

32. (2-naphthyl)methanol:NAD+ oxidoreductase (rxn04736_c0), EC 1.1.1.1
   NAD + (2-Naphthyl)methanol <=> H+ + NADH + 2-Naphthaldehyde  (cytosol)
   Genes: BPNJPA_00800

33. Trichloroethanol:NAD+ oxidoreductase (rxn04908_c0), EC 1.1.1.1
   H+ + NADH + Chloral hydrate => H2O + NAD + Trichloroethanol  (cytosol)
   Genes: BPNJPA_00800

34. 1-octanal dehydrogenase (NAD+) (rxn09975_c0), EC 1.2.1.3, 1.1.1.70
   H2O + NAD + octanal <=> 2 H+ + NADH + octanoate  (cytosol)
   Genes: BPNJPA_01710 or BPNJPA_01715 or BPNJPA_14555

35. alcophosphamide:NAD+ oxidoreductase (rxn11809_c0), EC 1.1.1.1
   H+ + NADH + Aldophosphamide <=> NAD + Alcophosphamide  (cytosol)
   Genes: BPNJPA_00800

36. 2-phenyl-1,3-propanediol monocarbamate:NAD+ oxidoreductase (rxn11834_c0), EC 1.1.1.1
   NAD + 2-Phenyl-1,3-propanediol monocarbamate <=> H+ + NADH + 3-Carbamoyl-2-phenylpropionaldehyde  (cytosol)
   Genes: BPNJPA_00800

37. 4-hydroxy-5-phenyltetrahydro-1,3-oxazin-2-one:NAD+ oxidoreductase (rxn11838_c0), EC 1.1.1.1
   NAD + 4-Hydroxy-5-phenyltetrahydro-1,3-oxazin-2-one <=> H+ + NADH + 5-Phenyl-1,3-oxazinane-2,4-dione  (cytosol)
   Genes: BPNJPA_00800

38. trans-3-Chloro-2-propene-1-ol:NAD+ oxidoreductase (rxn14054_c0), EC 1.1.1.1
   NAD + trans-3-Chloro-2-propene-1-ol <=> H+ + NADH + 3-Chloroallyl aldehyde  (cytosol)
   Genes: BPNJPA_00800

39. cis-3-Chloro-2-propene-1-ol:NAD+ oxidoreductase (rxn14089_c0), EC 1.1.1.1
   NAD + cis-3-Chloro-2-propene-1-ol <=> H+ + NADH + cis-3-Chloroallyl aldehyde  (cytosol)
   Genes: BPNJPA_00800

40. 3-Butyn-1-al:NAD+ oxidoreductase (rxn33160_c0), EC 1.2.1.3, 1.1.1.70
   H2O + NAD + 3-Butyn-1-al <=> 2 H+ + NADH + 3-Butynoate  (cytosol)
   Genes: BPNJPA_01710 or BPNJPA_01715 or BPNJPA_14555

41. ALDEHYDE DEHYDROGENASE (rxn38862_c0), EC 1.2.1.3, 1.1.1.70
   H2O + NAD + 2-Oxopropanal => Pyruvate + 2 H+ + NADH  (cytosol)
   Genes: BPNJPA_01710 or BPNJPA_01715 or BPNJPA_14555

Genes: BPNJPA_01710, BPNJPA_01715, BPNJPA_14555, BPNJPA_00800, BPNJPA_00280, BPNJPA_09320, BPNJPA_12300, BPNJPA_07535